NAD metabolism in Escherichia coli HM46
Subsystem of AGORA2 Escherichia coli HM46, a genome-scale metabolic model of Escherichia coli HM46, version 2.01. It holds 22 reactions and 27 genes.

1. L-aspartate oxidase, EC 1.4.3.16
   L-aspartate + H2O + O2 => Hydrogen peroxide + Ammonium + Oxaloacetate  (cytosol)
   Genes: HM46_RS21220 or WP_001094493.1

2. L-aspartate oxidase, EC 1.4.3.16
   L-aspartate + Fumarate => H+ + Iminoaspartate + Succinate  (cytosol)

3. quinolinate synthase, EC 4.1.99.-
   Dihydroxyacetone phosphate + Iminoaspartate => 2 H2O + phosphate + quinolinate(2-)  (cytosol)
   Genes: 1308982.3.3916.peg

4. Nicotinate-Nucleotide Diphosphorylase (Carboxylating), EC 2.4.2.19
   2 H+ + 5-Phospho-alpha-D-ribose 1-diphosphate + quinolinate(2-) => CO2 + Nicotinate D-ribonucleotide + Diphosphate  (cytosol)
   Genes: 1308982.3.94.peg

5. Nicotinate-Nucleotide Adenylyltransferase, EC 2.7.7.1, 2.7.7.18
   ATP + H+ + Nicotinate D-ribonucleotide => Deamino-NAD+ + Diphosphate  (cytosol)
   Genes: 1308982.3.3165_4.peg

6. NAD synthase (nh3), EC 6.3.1.5, 6.3.5.1
   ATP + Deamino-NAD+ + Ammonium => AMP + H+ + NAD+ + Diphosphate  (cytosol)
   Genes: 1308982.3.2196.peg

7. NAD Synthase (Glutamine-Hydrolysing), EC 6.3.5.1
   ATP + Deamino-NAD+ + L-glutamine + H2O => AMP + L-glutamate + H+ + NAD+ + Diphosphate  (cytosol)
   Genes: WP_000970168.1

8. Deamino-NAD+ Nucleotidohydrolase, EC 3.6.1.9
   Deamino-NAD+ + H2O <=> AMP + 2 H+ + Nicotinate D-ribonucleotide  (cytosol)
   Genes: WP_001469196.1

9. Nicotinate-nucleotide dimethylbenzimidazole phosphoribosyltransferase, EC 2.4.2.21
   5,6-Dimethylbenzimidazole + Nicotinate D-ribonucleotide => N1-(5-Phospho-alpha-D-ribosyl)-5,6-dimethylbenzimidazole + H+ + Nicotinate  (cytosol)
   Genes: WP_001193829.1 or HM46_RS21940

10. NAPRTase, EC 2.4.2.11
   H+ + Nicotinate + 5-Phospho-alpha-D-ribose 1-diphosphate => Nicotinate D-ribonucleotide + Diphosphate  (cytosol)
   Genes: WP_001305916.1 or HM46_RS20790

11. Nicotinate D-Ribonucleotide Phosphohydrolase, EC 3.1.3.-, 3.1.3.5
   H2O + Nicotinate D-ribonucleotide => Nicotinate D-ribonucleoside + phosphate  (cytosol)
   Genes: HM46_RS07240

12. nucleotide phosphatase, EC 2.4.2.1
   H+ + Nicotinate + alpha-D-Ribose 1-phosphate <=> Nicotinate D-ribonucleoside + phosphate  (cytosol)
   Genes: HM46_RS01190 or WP_000224877.1

13. L-aspartate oxidase, EC 1.4.3.16
   L-aspartate + O2 => Hydrogen peroxide + H+ + Iminoaspartate  (cytosol)
   Genes: 1308982.3.4183.peg

14. NAD diphosphatase, EC 3.6.1.22, 3.6.1.9
   H2O + NAD+ => AMP + 2 H+ + NMN  (cytosol)
   Genes: WP_001469196.1

15. nicotinamide-nucleotide adenylyltransferase, EC 2.7.7.1, 2.7.7.18
   ATP + H+ + NMN => NAD+ + Diphosphate  (cytosol)
   Genes: HM46_RS01160 or HM46_RS16025

16. NMN phosphatase, EC 3.1.3.2
   ADP + H+ + NMN => ATP + N-Ribosylnicotinamide  (cytosol)
   Genes: HM46_RS01160 or HM46_RS00925

17. Purine-Nucleoside Phosphorylase, EC 2.4.2.-, 2.4.2.1
   phosphate + N-Ribosylnicotinamide <=> H+ + Nicotinamide + alpha-D-Ribose 1-phosphate  (cytosol)
   Genes: HM46_RS01190 or WP_000224877.1

18. nicotinamidase, EC 3.5.1.19
   H2O + Nicotinamide => Nicotinate + Ammonium  (cytosol)
   Genes: HM46_RS11315

19. NAD Kinase, EC 2.7.1.23
   ATP + NAD+ => ADP + H+ + NADP+  (cytosol)
   Genes: HM46_RS02570

20. NAD kinase (dTTP), EC 2.7.1.23
   dTTP + NAD+ => dTDP + H+ + NADP+  (cytosol)
   Genes: HM46_RS02570

21. NADP phosphatase, EC 3.1.3.-, 3.1.3.1, 3.1.3.2
   H2O + NADP+ => NAD+ + phosphate  (cytosol)
   Genes: WP_001469461.1

22. NAD(P) transhydrogenase (B-specific), EC 1.6.1.1
   NAD+ + NADPH <=> NADH + NADP+  (cytosol)
   Genes: (WP_001120810.1 or HM46_RS18185) or HM46_RS10685 or (WP_000014036.1 or HM46_RS10690)